312175.13 (emmamglass/PATHGENN): Propanoate metabolism
Organism: Leptospira interrogans serovar Bataviae
6 reactions and 5 genes.
The model file names no subsystems; reactions are grouped by the subsystem or pathway that their identifiers have in BiGG, VMH, KEGG or MetaCyc, so a group may be only a fragment of its pathway.
Identifiers like bce:BC2176 are KEGG genes, often of other species, which seem to stand in for this genome's matching genes.

reaction | equation | compartment | EC | gene rule | PMID
rxn01710_c: Propane-1,3-diol:NAD+ 1-oxidoreductase | Propanal + NADH + H+ ⇌ Optal + NAD | cytosol | 1.1.1.1, 1.1.1.202 | bce:BC2176 | -
rxn28091_c: ATP:propanoate phosphotransferase | Propionate + ATP ⇌ Propionyl phosphate + ADP | cytosol | 2.7.2.1, 2.7.2.15 | achr:C2U31_11105 | -
rxn33042_c: 1-Aminocyclopropane-1-Carboxylate Deaminase | 1-Aminocyclopropane-1-carboxylate + H2O ⇌ NH3 + 2-Oxobutyrate | cytosol | 3.5.99.7, 4.1.99.4- | lil:LA_1889 | -
rxn35418_c: ATP:propanoate adenyltransferase | ATP + Propionate → Propionyladenylate + PPi | cytosol | 6.2.1.1, 6.2.1.17 | lic:LIC_13404 | -
rxn35424_c: Propionyladenylate:Coa Propionyltransferase | CoA + Propionyladenylate ⇌ AMP + H+ + Propionyl-CoA | cytosol | 6.2.1.1, 6.2.1.17 | lic:LIC_13404 | -
rxn00748_c: Glycerone-Phosphate Phosphate-Lyase (Methylglyoxal-Forming) | Glycerone-phosphate → Phosphate + 2-Oxopropanal | cytosol | 4.2.3.3 | lil:LA_0909 | -

Genes: bce:BC2176, achr:C2U31_11105, lil:LA_1889, lic:LIC_13404, lil:LA_0909